Glyoxylate and dicarboxylate metabolism in Saccharomyces cerevisiae S288C
Subsystem of The Consensus Genome-Scale Metabolic Model of Yeast (hongzhonglu/digital_cell_course), a genome-scale metabolic model of Saccharomyces cerevisiae S288C. It holds 6 reactions and 2 genes.

1. catalase, EC 1.11.1.6
   2 hydrogen peroxide → 2 H2O + oxygen  (cytoplasm)
   Genes: CTT1 [YGR088W]
   Evidence: PMID 3536508
   Note: KEGG ID curated (PR #220)

2. formate dehydrogenase, EC 1.2.1.2
   formate + NAD → carbon dioxide + NADH  (cytoplasm)
   Genes: FDH1 [YOR388C]

3. 2-phosphoglycolate phosphohydrolase, EC 3.1.3.18
   H2O + 2-phosphoglycolate → phosphate + glycolate  (cytoplasm)
   Note: added after the Biolog update (PR #149); rhea:14369;2-phosphoglycolate_P Source

4. 3-oxalomalate glyoxylate-lyase (oxaloacetate-forming), EC 4.1.3.13
   3-oxalomalate(3-) ⇌ glyoxylate + oxaloacetate  (cytoplasm)
   Note: added after the Biolog update (PR #149); rhea:22032;3-oxalomalate(3-)_C Source

5. seed:rxn00681
   coenzyme A + H+ + 2-hydroxyglutarate ⇌ glyoxylate + H2O + propionyl-CoA  (cytoplasm)
   Note: metabolites observed in metabolomics data (PR #156) | model.S(400,3932) curated (PR #222) | model.S(601,3932) curated (PR #222) | model.S(610,3932) curated (PR #222)

6. malate/beta-methylmalate synthase, EC 2.3.3.-
   glyoxylate + H2O + propionyl-CoA → coenzyme A + H+ + (2R,3S)-3-methylmalate  (cytoplasm)
   Note: metabolites observed in metabolomics data (PR #156)

Genes: CTT1, FDH1